Riboflavin metabolism in Methanosarcina barkeri MS
Subsystem of Methanosarcina barkeri MS_GCF_000970025.1.seed (wupeng1998/PEAR), a genome-scale metabolic model of Methanosarcina barkeri MS. It holds 8 reactions and 3 genes.
The model file names no subsystems; reactions are grouped by the subsystem or pathway that their identifiers have in BiGG, VMH, KEGG or MetaCyc, so a group may be only a fragment of its pathway.

1. D-ribulose 5-phosphate formate-lyase (L-3,4-dihydroxybutan-2-one 4-phosphate-forming), EC 4.1.99.12
   D-Ribulose5-phosphate → Formate + H+ + 3-4-dihydroxy-2-butanone4-phosphate  (cytosol)
   Genes: ribB [WP_048120143.1]

2. 5-amino-6-(D-ribitylamino)uracil butanedionetransferase, EC 2.5.1.78
   4--1-D-Ribitylamino-5-aminouracil + 3-4-dihydroxy-2-butanone4-phosphate → 2 H2O + Phosphate + H+ + 6-7-Dimethyl-8--1-D-ribityllumazine  (cytosol)
   Genes: ribH [WP_048120911.1]

3. 6,7-Dimethyl-8-(1-D-ribityl)lumazine:6,7-dimethyl-8-(1-D-ribityl)lumazine 2,3-butanediyltransferase, EC 2.5.1.9
   H+ + 2 6-7-Dimethyl-8--1-D-ribityllumazine → Riboflavin + 4--1-D-Ribitylamino-5-aminouracil  (cytosol)
   Genes: ribC [WP_048120913.1]

4. ATP:riboflavin 5'-phosphotransferase, EC 2.7.1.26
   ATP + Riboflavin → ADP + FMN + H+  (cytosol)

5. ATP:FMN adenylyltransferase, EC 2.7.7.2
   ATP + FMN → PPi + FAD  (cytosol)

6. GTP 7,8-8,9-dihydrolase (diphosphate-forming), EC 3.5.4.25
   3 H2O + GTP → 2,5-Diamino-6-(5'-phosphoribosylamino)-4-pyrimidineone + PPi + Formate + 3 H+  (cytosol)

7. 2,5-diamino-6-(5-phospho-D-ribitylamino)pyrimidin-4(3H)-one:NAD+ 1'-oxidoreductase, EC 1.1.1.302
   NADH + H+ + 2,5-Diamino-6-(5'-phosphoribosylamino)-4-pyrimidineone → 2,5-diamino-6-ribitylamino-4(3H)-pyrimidinone 5'-phosphate + NAD  (cytosol)

8. 2,5-diamino-6-ribitylamino-4(3H)-pyrimidinone 5'-phosphate deaminase, EC 3.5.4.-
   H2O + H+ + 2,5-diamino-6-ribitylamino-4(3H)-pyrimidinone 5'-phosphate → NH3 + 5-Amino-6--5-phosphoribitylaminouracil  (cytosol)